Cardiolipin Biosynthesis CL(i-15:0/17:0/22:0/a-25:0) (SMP0691552)

Organism: Rattus norvegicus
Category: Metabolite Pathway / Metabolic
Propagated by homology from SMP0237683

Summary:
Cardiolipin (CL) is an important component of the inner mitochondrial membrane where it constitutes about 20% of the total lipid composition. It is essential for the optimal function of numerous enzymes that are involved in mitochondrial energy metabolism (Wikipedia). Cardiolipin biosynthesis occurs mainly in the mitochondria, but there also exists an alternative synthesis route for CDP-diacylglycerol that takes place in the endoplasmic reticulum. This second route may supplement this pathway. All membrane-localized enzymes are coloured dark green in the image. First, dihydroxyacetone phosphate (or glycerone phosphate) from glycolysis is used by the cytosolic enzyme glycerol-3-phosphate dehydrogenase [NAD(+)] to synthesize sn-glycerol 3-phosphate. Second, the mitochondrial outer membrane enzyme glycerol-3-phosphate acyltransferase esterifies an acyl-group to the sn-1 position of sn-glycerol 3-phosphate to form 1-acyl-sn-glycerol 3-phosphate (lysophosphatidic acid or LPA). Third, the enzyme 1-acyl-sn-glycerol-3-phosphate acyltransferase converts LPA into phosphatidic acid (PA or 1,2-diacyl-sn-glycerol 3-phosphate) by esterifying an acyl-group to the sn-2 position of the glycerol backbone. PA is then transferred to the inner mitochondrial membrane to continue cardiolipin synthesis. Fourth, magnesium-dependent phosphatidate cytidylyltransferase catalyzes the conversion of PA into CDP-diacylglycerol. Fifth, CDP-diacylglycerol--glycerol-3-phosphate 3-phosphatidyltransferase synthesizes phosphatidylglycerophosphate (PGP). Sixth, phosphatidylglycerophosphatase and protein-tyrosine phosphatase dephosphorylates PGP to form phosphatidylglycerol (PG). Last, cardiolipin synthase catalyzes the synthesis of cardiolipin by transferring a phosphatidyl group from a second CDP-diacylglycerol to PG. It requires a divalent metal cation cofactor.

References:
PMID 15057822, PMID 22673903, PMID 15489334, PMID 15632090